phosphopantothenate biosynthesis I in an organism or community that the file does not name
Subsystem of GCA_000011065.1 (dienerlab/2026_strain_course), a genome-scale metabolic model of an organism or community that the file does not name. It holds 6 reactions and 3 genes.

1. 2-dehydropantoate formaldehyde-lyase (3-methyl-2-oxobutanoate-forming) (rxn00905_c0), EC 2.1.2.11
   Formaldehyde + 3-Methyl-2-oxobutanoate → 2-Dehydropantoate  (cytosol)
   Genes: AE015928_1_716
   KEGG R01216; MetaNetX MNXR94792

2. 5,10-Methylenetetrahydrofolate:3-methyl-2-oxobutanoate hydroxymethyltransferase (rxn00912_c0), EC 2.1.2.11
   H2O + 5-10-Methylenetetrahydrofolate + 3-Methyl-2-oxobutanoate ⇌ Tetrahydrofolate + 2-Dehydropantoate  (cytosol)
   Genes: AE015928_1_716
   KEGG R01226; MetaNetX MNXR101702

3. (R)-Pantoate:beta-alanine ligase (AMP-forming) (rxn01791_c0), EC 6.3.2.1
   ATP + beta-Alanine + Pantoate → 2 H+ + AMP + PPi + PAN  (cytosol)
   Genes: AE015928_1_4422
   KEGG R02473; MetaNetX MNXR102345

4. ATP:pantothenate 4'-phosphotransferase (rxn12510_c0), EC 2.7.1.33
   ATP + PAN → H+ + ADP + 4-phosphopantothenate  (cytosol)
   Genes: AE015928_1_4479
   KEGG R03018; MetaNetX MNXR103050

5. ATP:pantothenate 4'-phosphotransferase (rxn02128_c0), EC 2.7.1.33
   ATP + Pantetheine → H+ + ADP + Phosphopantetheine  (cytosol)
   Genes: AE015928_1_4479
   KEGG R02971; MetaNetX MNXR95885

6. ATP:pantothenate 4'-phosphotransferase (rxn03047_c0), EC 2.7.1.33
   ATP + N-Pantothenoylcysteine → H+ + ADP + (R)-4'-Phosphopantothenoyl-L-cysteine  (cytosol)
   Genes: AE015928_1_4479
   KEGG R04391; MetaNetX MNXR95866